glycolysis III (from glucose) in an organism or community that the file does not name
Subsystem of output_orthofinder_from_IAI1 (PaulineGHG/aucomana), a genome-scale metabolic model of an organism or community that the file does not name. It holds 11 reactions and 16 genes.

reaction | equation | compartment | EC | gene rule | PMID
2PGADEHYDRAT-RXN: enolase | 2-phospho-D-glycerate <-> H2O + phosphoenolpyruvate | cytosol | - | (EC042_1728) or (EC042_2978) or (EC042_1728) | -
PEPDEPHOS-RXN: pyruvate kinase I | H+ + phosphoenolpyruvate + ADP -> pyruvate + ATP | cytosol | - | (EC042_1843) or (EC042_2021) | -
3PGAREARR-RXN: phosphoglycero mutase III, cofactor-independent | 2-phospho-D-glycerate <-> 3-phospho-D-glycerate | cytosol | - | (EC042_3922) or (EC042_0775) | -
PHOSGLYPHOS-RXN: phosphoglycerate kinase | 3-phospho-D-glycerate + ATP <-> 3-phospho-D-glyceroyl phosphate + ADP | cytosol | - | EC042_3135 | -
GAPOXNPHOSPHN-RXN: glyceraldehyde-3-phosphate dehydrogenase C | D-glyceraldehyde 3-phosphate + phosphate + NAD+ <-> H+ + 3-phospho-D-glyceroyl phosphate + NADH | cytosol | - | (EC042_1945) or (EC042_1547) | -
RXN-15513: phosphoglycero mutase III, cofactor-independent | 2-phospho-D-glycerate <-> 3-phospho-D-glycerate | cytosol | - | (EC042_3922) or (EC042_0775) | -
GLUCOKIN-RXN: glucokinase | D-glucopyranose + ATP -> D-glucopyranose 6-phosphate + ADP + H+ | cytosol | - | EC042_2607 | -
PGLUCISOM-RXN: glucosephosphate isomerase | D-glucopyranose 6-phosphate <-> β-D-fructofuranose 6-phosphate | cytosol | - | EC042_4395 | -
6PFRUCTPHOS-RXN: 6-phosphofructokinase II | ATP + β-D-fructofuranose 6-phosphate -> H+ + ADP + β-D-fructose 1,6-bisphosphate | cytosol | - | (EC042_1888) or (EC042_4290) | -
F16ALDOLASE-RXN: fructose-bisphosphate aldolase, class II | β-D-fructose 1,6-bisphosphate <-> glycerone phosphate + D-glyceraldehyde 3-phosphate | cytosol | - | (EC042_3134) or (EC042_2329) | -
TRIOSEPISOMERIZATION-RXN: triosephosphate isomerase | D-glyceraldehyde 3-phosphate <-> glycerone phosphate | cytosol | - | EC042_4293 | -